C_beijerinckii_791 (DriesClose/Validation-PaRMMoSaHN): phenylacetate degradation I (aerobic)
Organism: an organism or community that the file does not name
42 reactions and 8 genes.

1. Succinyl-CoA:acetyl-CoA C-acyltransferase, EC 2.3.1.9, 2.3.1.16
   CoA + 3-Oxoadipyl-CoA => Acetyl-CoA + Succinyl-CoA  (cytosol)
   Genes: HFBJIN_02335 or HFBJIN_18645
   KEGG R00829; MetaNetX MNXR94967

2. (S)-3-Hydroxybutanoyl-CoA:NAD+ oxidoreductase, EC 1.1.1.35
   NAD + (S)-3-Hydroxybutyryl-CoA <=> H+ + NADH + Acetoacetyl-CoA  (cytosol)
   Genes: HFBJIN_01740 or HFBJIN_19555
   KEGG R01975; MetaNetX MNXR100541

3. 3-Hydroxypropionyl-CoA hydro-lyase, EC 4.2.1.116
   3-Hydroxypropanoyl-CoA <=> H2O + Acrylyl-CoA  (cytosol)
   Genes: HFBJIN_01720 or HFBJIN_10555 or HFBJIN_23100
   KEGG R03045; MetaNetX MNXR100691

4. 3-Hydroxyisopentyl-CoA hydro-lyase, EC 4.2.1.17
   3-Hydroxyisovaleryl-CoA <=> H2O + H+ + Dimethylacryloyl-CoA  (cytosol)
   Genes: HFBJIN_01720 or HFBJIN_10555 or HFBJIN_23100
   KEGG R04137; MetaNetX MNXR97882

5. (S)-3-Hydroxydodecanoyl-CoA hydro-lyase, EC 4.2.1.74
   (S)-3-Hydroxydodecanoyl-CoA <=> H2O + (2E)-Dodecenoyl-CoA  (cytosol)
   Genes: HFBJIN_01720 or HFBJIN_10555 or HFBJIN_23100
   KEGG R04170; MetaNetX MNXR97890

6. (2S,3S)-3-Hydroxy-2-methylbutanoyl-CoA hydro-liase, EC 4.2.1.17
   2-methyl-3-hydroxy-butyryl-CoA <=> H2O + Tiglyl-CoA  (cytosol)
   Genes: HFBJIN_01720 or HFBJIN_10555 or HFBJIN_23100
   KEGG R04204; MetaNetX MNXR97894

7. Enoyl-CoA-hydratase-1, EC 4.2.1.17
   H2O + H+ + Tiglyl-CoA <=> 3-Hydroxy-2-methyl-butyryl-CoA  (cytosol)
   Genes: HFBJIN_01720 or HFBJIN_10555 or HFBJIN_23100

8. (S)-3-Hydroxyisobutyryl-CoA hydro-lyase, EC 4.2.1.17
   H2O + Methacrylyl-CoA <=> (S)-3-Hydroxyisobutyryl-CoA  (cytosol)
   Genes: HFBJIN_01720 or HFBJIN_10555 or HFBJIN_23100
   MetaNetX MNXR97885

9. (S)-3-Hydroxyhexadecanoyl-CoA:NAD+ oxidoreductase, EC 1.1.1.35
   NAD + (S)-3-Hydroxyhexadecanoyl-CoA <=> H+ + NADH + 3-Oxopalmitoyl-CoA  (cytosol)
   Genes: HFBJIN_01740 or HFBJIN_05825 or HFBJIN_19555
   KEGG R04737; MetaNetX MNXR100548

10. (S)-3-Hydroxyhexadecanoyl-CoA hydro-lyase, EC 4.2.1.74
   (S)-3-Hydroxyhexadecanoyl-CoA <=> H2O + (2E)-Hexadecenoyl-CoA  (cytosol)
   Genes: HFBJIN_01720 or HFBJIN_10555 or HFBJIN_23100
   KEGG R04738; MetaNetX MNXR97892

11. (S)-3-Hydroxydodecanoyl-CoA:NAD+ oxidoreductase, EC 1.1.1.35
   NAD + (S)-3-Hydroxydodecanoyl-CoA <=> H+ + NADH + 3-Oxododecanoyl-CoA  (cytosol)
   Genes: HFBJIN_01740 or HFBJIN_05825 or HFBJIN_19555
   KEGG R04741; MetaNetX MNXR100546

12. (S)-Hydroxydecanoyl-CoA:NAD+ oxidoreductase, EC 1.1.1.35
   NAD + (S)-Hydroxydecanoyl-CoA <=> H+ + NADH + 3-Oxodecanoyl-CoA  (cytosol)
   Genes: HFBJIN_01740 or HFBJIN_05825 or HFBJIN_19555
   KEGG R04743; MetaNetX MNXR100545

13. (S)-Hydroxydecanoyl-CoA hydro-lyase, EC 4.2.1.74
   (S)-Hydroxydecanoyl-CoA <=> H2O + (2E)-Decenoyl-CoA  (cytosol)
   Genes: HFBJIN_01720 or HFBJIN_10555 or HFBJIN_23100
   KEGG R04744; MetaNetX MNXR97889

14. (S)-Hydroxyoctanoyl-CoA:NAD+ oxidoreductase, EC 1.1.1.35
   NAD + (S)-Hydroxyoctanoyl-CoA <=> H+ + NADH + 3-Oxooctanoyl-CoA  (cytosol)
   Genes: HFBJIN_01740 or HFBJIN_05825 or HFBJIN_19555
   KEGG R04745; MetaNetX MNXR100544

15. (S)-Hydroxyoctanoyl-CoA hydro-lyase, EC 4.2.1.74
   (S)-Hydroxyoctanoyl-CoA <=> H2O + (2E)-Octenoyl-CoA  (cytosol)
   Genes: HFBJIN_01720 or HFBJIN_10555 or HFBJIN_23100
   KEGG R04746; MetaNetX MNXR97888

16. (S)-Hydroxyhexanoyl-CoA:NAD+ oxidoreductase, EC 1.1.1.35
   NAD + (S)-Hydroxyhexanoyl-CoA <=> H+ + NADH + 3-Oxohexanoyl-CoA  (cytosol)
   Genes: HFBJIN_01740 or HFBJIN_05825 or HFBJIN_19555
   KEGG R04748; MetaNetX MNXR100543

17. (S)-Hydroxyhexanoyl-CoA hydro-lyase, EC 4.2.1.74
   (S)-Hydroxyhexanoyl-CoA <=> H2O + (2E)-Hexenoyl-CoA  (cytosol)
   Genes: HFBJIN_01720 or HFBJIN_10555 or HFBJIN_23100
   KEGG R04749; MetaNetX MNXR97886

18. 3alpha,7alpha,24-trihydroxy-5beta-cholestanoyl-CoA:NAD+ oxidoreductase, EC 1.1.1.35
   NAD + 3alpha,7alpha,24-Trihydroxy-5beta-cholestanoyl-CoA <=> H+ + NADH + 3alpha,7alpha-Dihydroxy-5beta-24-oxocholestanoyl-CoA  (cytosol)
   Genes: HFBJIN_01740 or HFBJIN_19555
   KEGG R04810; MetaNetX MNXR109134

19. 3alpha,7alpha,12alpha,24-tetrahydroxy-5beta-cholestanoyl-CoA:NAD+ oxidoreductase, EC 1.1.1.35
   NAD + 3alpha,7alpha,12alpha,24-Tetrahydroxy-5beta-cholestanoyl-CoA <=> H+ + NADH + 3alpha,7alpha,12alpha-Trihydroxy-5beta-24-oxocholestanoyl-CoA  (cytosol)
   Genes: HFBJIN_01740 or HFBJIN_19555
   KEGG R04812; MetaNetX MNXR109136

20. 3alpha,7alpha,12alpha,24-tetrahydroxy-5beta-cholestanoyl-CoA:NAD+ oxidoreductase, EC 1.1.1.35
   NAD + (24R,25R)-3alpha,7alpha,12alpha,24-Tetrahydroxy-5beta-cholestan-26- oyl-CoA <=> H+ + NADH + 3alpha,7alpha,12alpha-Trihydroxy-5beta-24-oxocholestanoyl-CoA  (cytosol)
   Genes: HFBJIN_01740 or HFBJIN_19555

21. (3S)-3-Hydroxyacyl-CoA:NAD+ oxidoreductase, EC 1.1.1.35
   NAD + (Hydroxymethylphenyl)succinyl-CoA <=> H+ + NADH + Benzoylsuccinyl-CoA  (cytosol)
   Genes: HFBJIN_01740 or HFBJIN_19555
   KEGG R05575; MetaNetX MNXR109693

22. cis-2-Methyl-5-isopropylhexa-2,5-dienoyl-CoA hydro-lyase, EC 4.2.1.17
   H2O + cis-2-Methyl-5-isopropylhexa-2,5-dienoyl-CoA <=> 3-Hydroxy-2,6-dimethyl-5-methylene-heptanoyl-CoA  (cytosol)
   Genes: HFBJIN_01720 or HFBJIN_10555 or HFBJIN_23100
   KEGG R06411; MetaNetX MNXR110228

23. trans-2-Methyl-5-isopropylhexa-2,5-dienoyl-CoA hydro-lyase, EC 4.2.1.17
   H2O + trans-2-Methyl-5-isopropylhexa-2,5-dienoyl-CoA <=> 3-Hydroxy-2,6-dimethyl-5-methylene-heptanoyl-CoA  (cytosol)
   Genes: HFBJIN_01720 or HFBJIN_10555 or HFBJIN_23100
   KEGG R06412; MetaNetX MNXR110229

24. (S)-3-hydroxyacyl-CoA:NAD+ oxidoreductase, EC 1.1.1.35
   H+ + NADH + 3-Oxoadipyl-CoA => NAD + (3S)-3-Hydroxyadipyl-CoA  (cytosol)
   Genes: HFBJIN_01740 or HFBJIN_19555
   KEGG R06941; MetaNetX MNXR100555

25. (3S)-3-hydroxyacyl-CoA hydro-lyase, EC 4.2.1.17
   H2O + 5-Carboxy-2-pentenoyl-CoA <=> H+ + (3S)-3-Hydroxyadipyl-CoA  (cytosol)
   Genes: HFBJIN_01720 or HFBJIN_10555 or HFBJIN_23100
   MetaNetX MNXR110666

26. (3S)-3-Hydroxyacyl-CoA:NAD+ oxidoreductase, EC 1.1.1.35
   NAD + (S)-3-Hydroxyacyl-CoA <=> H+ + NADH + 3-Oxoacyl-CoA  (cytosol)
   Genes: HFBJIN_01740 or HFBJIN_05825 or HFBJIN_19555
   KEGG R01778; MetaNetX MNXR100551

27. (3S)-3-Hydroxyacyl-CoA hydro-lyase, EC 4.2.1.74
   (S)-3-Hydroxyacyl-CoA <=> H2O + trans-2-Enoyl-CoA  (cytosol)
   Genes: HFBJIN_01720 or HFBJIN_10555 or HFBJIN_23100
   KEGG R02685; MetaNetX MNXR107667

28. (3R)-3-Hydroxyacyl-CoA hydro-lyase, EC 4.2.1.17
   (R)-3-Hydroxyacyl-CoA <=> H2O + cis-2,3-Dehydroacyl-CoA  (cytosol)
   Genes: HFBJIN_01720 or HFBJIN_10555 or HFBJIN_23100
   KEGG R03224; MetaNetX MNXR108030

29. (S)-3-Hydroxytetradecanoyl-CoA:NAD+ oxidoreductase, EC 1.1.1.35
   H+ + NADH + 3-Oxotetradecanoyl-CoA => NAD + (S)-3-Hydroxytetradecanoyl-CoA  (cytosol)
   Genes: HFBJIN_01740 or HFBJIN_05825 or HFBJIN_19555
   KEGG R04739; MetaNetX MNXR100547

30. (S)-3-Hydroxytetradecanoyl-CoA hydro-lyase, EC 4.2.1.74
   (S)-3-Hydroxytetradecanoyl-CoA <=> H2O + (2E)-Tetradecenoyl-CoA  (cytosol)
   Genes: HFBJIN_01720 or HFBJIN_10555 or HFBJIN_23100
   KEGG R04740; MetaNetX MNXR97891

31. rxn07679, EC 4.2.1.74
   3-Hydroxy-OPC8-CoA <=> H2O + trans-2-Enoyl-OPC8-CoA  (cytosol)
   Genes: HFBJIN_01720 or HFBJIN_10555 or HFBJIN_23100
   KEGG R07889; MetaNetX MNXR111472

32. rxn07680, EC 1.1.1.35
   NAD + 3-Hydroxy-OPC8-CoA <=> H+ + NADH + 3-Oxo-OPC8-CoA  (cytosol)
   Genes: HFBJIN_01740 or HFBJIN_05825 or HFBJIN_19555
   KEGG R07890; MetaNetX MNXR111473

33. rxn07683, EC 4.2.1.74
   3-Hydroxy-OPC6-CoA <=> H2O + trans-2-Enoyl-OPC6-CoA  (cytosol)
   Genes: HFBJIN_01720 or HFBJIN_10555 or HFBJIN_23100
   KEGG R07893; MetaNetX MNXR111476

34. rxn07684, EC 1.1.1.35
   NAD + 3-Hydroxy-OPC6-CoA <=> H+ + NADH + 3-Oxo-OPC6-CoA  (cytosol)
   Genes: HFBJIN_01740 or HFBJIN_05825 or HFBJIN_19555
   KEGG R07894; MetaNetX MNXR111477

35. rxn07687, EC 4.2.1.74
   3-Hydroxy-OPC4-CoA <=> H2O + trans-2-Enoyl-OPC4-CoA  (cytosol)
   Genes: HFBJIN_01720 or HFBJIN_10555 or HFBJIN_23100
   KEGG R07897; MetaNetX MNXR111480

36. rxn07688, EC 1.1.1.35
   NAD + 3-Hydroxy-OPC4-CoA <=> H+ + NADH + 3-Oxo-OPC4-CoA  (cytosol)
   Genes: HFBJIN_01740 or HFBJIN_05825 or HFBJIN_19555
   KEGG R07898; MetaNetX MNXR111481

37. 3-hydroxy-5-methylhex-4-enoyl-CoA hydro-lyase, EC 4.2.1.17
   H2O + (2E)-5-Methylhexa-2,4-dienoyl-CoA <=> 3-Hydroxy-5-methylhex-4-enoyl-CoA  (cytosol)
   Genes: HFBJIN_01720 or HFBJIN_10555 or HFBJIN_23100
   KEGG R08093; MetaNetX MNXR111672

38. 3-hydroxy-5-methylhex-4-enoyl-CoA:NAD+ oxidoreductase, EC 1.1.1.35
   NAD + 3-Hydroxy-5-methylhex-4-enoyl-CoA <=> H+ + NADH + 5-Methyl-3-oxo-4-hexenoyl-CoA  (cytosol)
   Genes: HFBJIN_01740 or HFBJIN_19555
   KEGG R08094; MetaNetX MNXR111673

39. 3-hydroxyacyl-CoA dehydratase (3-hydroxyoctadecanoyl-CoA), EC 4.2.1.17
   (S)-3-Hydroxyoctadecanoyl-CoA <=> H2O + (2E)-Octadecenoyl-CoA  (cytosol)
   Genes: HFBJIN_01720 or HFBJIN_10555 or HFBJIN_23100

40. 3-hydroxyacyl-CoA dehydrogenase (3-oxooctadecanoyl-CoA), EC 1.1.1.35
   NAD + (S)-3-Hydroxyoctadecanoyl-CoA => H+ + NADH + 3-Oxostearoyl-CoA  (cytosol)
   Genes: HFBJIN_01740 or HFBJIN_19555

41. Enoyl-CoA hydratase, EC 4.2.1.17
   H2O + H+ + Methacrylyl-CoA <=> 3-Hydroxyisobutyryl-CoA  (cytosol)
   Genes: HFBJIN_01720 or HFBJIN_10555 or HFBJIN_23100

42. 3-Hydroxy-2-methylpropanoate:NAD+ oxidoreductase, EC 1.1.1.35
   NAD + (2R)-3-hydroxy-2-methylpropanoate <=> H+ + NADH + (2S)-2-methyl-3-oxopropanoate  (cytosol)
   Genes: HFBJIN_01740 or HFBJIN_19555

Genes: HFBJIN_02335, HFBJIN_18645, HFBJIN_01740, HFBJIN_19555, HFBJIN_01720, HFBJIN_10555, HFBJIN_23100, HFBJIN_05825